# Cardiolipin Biosynthesis CL(10:0/18:0/18:1(9Z)/22:1(9Z)) (PW005651)

Organism: Saccharomyces cerevisiae S288C
Source: YMDB

## Reactions of these enzymes among the pathway's metabolites
1. PA(10:0/18:0) + Hydrogen Ion + Cytidine triphosphate => Pyrophosphate + CDP-DG(10:0/18:0); enzyme: Phosphatidate cytidylyltransferase (CDS1), Phosphatidate cytidylyltransferase, mitochondrial (TAM41)
2. CDP-DG(10:0/18:0) + Glycerol 3-phosphate => PGP(16:0/16:0) + Hydrogen Ion + Cytidine monophosphate; enzyme: CDP-diacylglycerol--glycerol-3-phosphate 3-phosphatidyltransferase (PGS1)
3. PGP(16:0/16:0) + water => phosphate + PG(16:0/16:0); enzyme: Phosphatidylglycerophosphatase GEP4, mitochondrial (GEP4)
4. PG(16:0/16:0) + CDP-DG(18:1(9Z)/22:1(9Z)) => Cytidine monophosphate + Hydrogen Ion + CL(10:0/18:0/18:1(9Z)/22:1(9Z)); enzyme: Cardiolipin synthase (CRD1)
5. CL(10:0/18:0/18:1(9Z)/22:1(9Z)) => 1-MLCL(0:0/10:0/18:0/18:1(9Z)); enzyme: Cld1p (N1P9W4)
6. 2-MLCL(10:0/18:0/18:1(9Z)/0:0) => CL(10:0/18:0/18:1(9Z)/22:1(9Z)); enzyme: Taz1p (N1NWI7)

## Proteins
Probable 1-acyl-sn-glycerol-3-phosphate acyltransferase (SLC1, YDL052C, P33333); Glycerol-3-phosphate O-acyltransferase 1 (GPT1, YBL011W, P32784); Glycerol-3-phosphate O-acyltransferase 2 (GPT2, YKR067W, P36148); Lysophospholipid acyltransferase (ALE1, YOR175C, Q08548); CDP-diacylglycerol--glycerol-3-phosphate 3-phosphatidyltransferase (PGS1, YCL004W, P25578); Phosphatidate cytidylyltransferase (CDS1, YBR029C, P38221); Cardiolipin synthase (CRD1, YDL142C, Q07560); Lipase 5 (TGL5, YOR081C, Q12043); Lipase 4 (TGL4, YKR089C, P36165); Phosphatidylglycerophosphatase GEP4, mitochondrial (GEP4, YHR100C, P38812); Taz1p (N1NWI7); Cld1p (N1P9W4); Mitochondrial distribution and morphology protein 35 (MDM35, YKL053C-A, O60200); Mitochondrial distribution and morphology protein 10 (MDM10, YAL010C, P18409); Maintenance of mitochondrial morphology protein 1 (MMM1, YLL006W, P41800); Mitochondrial distribution and morphology protein 34 (MDM34, YGL219C, P53083); Phosphatidate cytidylyltransferase, mitochondrial (TAM41, YGR046W, P53230); Protein UPS1, mitochondrial (UPS1, YLR193C, Q05776); Lysophosphatidic acid:oleoyl-CoA acyltransferase 1 (LOA1, YPR139C, Q06508); Mitochondrial distribution and morphology protein 12 (MDM12, YOL009C, Q92328)

## Metabolites
Coenzyme A; Glycerol 3-phosphate; Pyrophosphate; LPA(16:0/0:0); Cytidine triphosphate; Palmityl-CoA; Dihydroxyacetone phosphate; Cytidine monophosphate; NADPH; NADP; hexadec-2-enoyl-CoA; palmitoyl-CoA; hydron; water; phosphate; PA(16:0/16:1(9Z)); CL(10:0/18:0/18:1(9Z)/22:1(9Z)); 1-MLCL(0:0/10:0/18:0/18:1(9Z)); 2-MLCL(10:0/18:0/18:1(9Z)/0:0); CDP-DG(10:0/18:0); CDP-DG(18:1(9Z)/22:1(9Z)); PA(10:0/18:0); PGP(16:0/16:0); PG(16:0/16:0); Glycerone phosphate